No description (dengxiao01/model_contorl): Nucleotide Salvage Pathway
Organism: Pseudomonas putida KT2440
24 reactions and 16 genes.
The model file names no subsystems; reactions are grouped by the subsystem or pathway that their identifiers have in BiGG, VMH, KEGG or MetaCyc, so a group may be only a fragment of its pathway.

1. mnxr133772, EC 2.4.2.2, 2.4.2.3, 2.4.2.4
   uridine + phosphate ⇌ alpha-D-ribose 1-phosphate + uracil  (generic compartment 1)
   Genes: ppnP;PP_4248
   Rhea 24388, 24389; KEGG R01876; MetaNetX MNXR133772

2. mnxr132656, EC 2.4.2.1, 2.4.2.15, 2.4.2.28
   alpha-D-ribose 1-phosphate + hypoxanthine ⇌ inosine + phosphate  (generic compartment 1)
   Genes: ppnP;PP_4248
   Rhea 27646, 27647; KEGG R01863; MetaNetX MNXR132656

3. mnxr133777, EC 2.4.2.1, 2.4.2.28
   alpha-D-ribose 1-phosphate + adenine ⇌ adenosine + phosphate  (generic compartment 1)
   Genes: ppnP;PP_4248
   Rhea 27642, 27643; KEGG R01561; MetaNetX MNXR133777

4. mnxr146175, EC 2.4.2.1, 2.4.2.15
   alpha-D-ribose 1-phosphate + guanine ⇌ guanosine + phosphate  (generic compartment 1)
   Genes: ppnP;PP_4248
   Rhea 13233, 13234; KEGG R02147; MetaNetX MNXR146175

5. mnxr188726, EC 2.4.2.-, 2.4.2.1
   alpha-D-ribose 1-phosphate + xanthine ⇌ xanthosine + phosphate  (generic compartment 1)
   Genes: ppnP;PP_4248
   Rhea 27638, 27639; KEGG R02297; MetaNetX MNXR188726

6. mnxr188980, EC 2.4.2.10, 2.4.2.9
   5-phospho-alpha-D-ribose 1-diphosphate + uracil ⇌ UMP + diphosphate  (generic compartment 1)
   Genes: upp;PP_0746
   Rhea 13017, 13018; KEGG R00966; MetaNetX MNXR188980

7. mnxr188547, EC 3.6.1.19, 3.6.1.23, 3.6.1.8, 3.6.1.9
   UTP + H2O ⇌ UMP + diphosphate + H(+)  (generic compartment 1)
   Genes: maf-1;PP_0936
   Rhea 29395, 29396; KEGG R00662; MetaNetX MNXR188547

8. mnxr188974, EC 2.7.4.14, 2.7.4.22, 2.7.4.25, 2.7.4.4, 2.7.4.8
   UDP + ADP ⇌ UMP + ATP  (generic compartment 1)
   Genes: pyrH;PP_1593
   Rhea 24400, 24401; KEGG R00158; MetaNetX MNXR188974

9. mnxr145805, EC 3.6.1.-, 3.6.1.19, 3.6.1.66, 3.6.1.9
   diphosphate + dIMP + H(+) ⇌ dITP + H2O  (generic compartment 1)
   Genes: PP_5100
   Rhea 28342, 28343; KEGG R03531; MetaNetX MNXR145805

10. mnxr146568, EC 2.4.2.2, 2.4.2.3, 2.4.2.4
   2-deoxy-alpha-D-ribose 1-phosphate + thymine ⇌ thymidine + phosphate  (generic compartment 1)
   Genes: ppnP;PP_4248
   Rhea 16037, 16038; KEGG R01570; MetaNetX MNXR146568

11. mnxr152871, EC 3.5.4.2
   adenine + H(+) + H2O ⇌ NH4(+) + hypoxanthine  (generic compartment 1)
   Genes: PP_0591
   Rhea 23688, 23689; KEGG R01244; MetaNetX MNXR152871

12. mnxr155694, EC 3.5.4.13
   H(+) + dCTP + H2O ⇌ dUTP + NH4(+)  (generic compartment 1)
   Genes: dcd;PP_1100
   Rhea 22680, 22681; KEGG R02325; MetaNetX MNXR155694

13. mnxr97822, EC 3.6.1.-, 3.6.1.19, 3.6.1.23, 3.6.1.8, 3.6.1.9
   diphosphate + H(+) + dUMP ⇌ dUTP + H2O  (generic compartment 1)
   Genes: dut;PP_5286
   Rhea 10248, 10249; KEGG R02100; MetaNetX MNXR97822

14. mnxr188119, EC 2.7.4.8
   GMP + ATP ⇌ GDP + ADP  (generic compartment 1)
   Genes: gmk;gmk-2;PP_5296
   Rhea 20780, 20781; KEGG R00332; MetaNetX MNXR188119

15. mnxr188537, EC 2.3.1.193, 2.7.7.4, 3.1.3.2, 3.6.1.15, 3.6.1.3, 3.6.1.5, 3.6.4.13, 3.6.5.1, 3.6.5.2, 3.6.5.3, 3.6.5.4, 3.6.5.5, 3.6.5.6, 3.6.5.n1
   GDP + H(+) + phosphate ⇌ GTP + H2O  (generic compartment 1)
   Genes: lepA;PP_1431
   Rhea 19669, 19670; KEGG R00335; MetaNetX MNXR188537

16. mnxr188541, EC 3.6.1.-, 3.6.1.19, 3.6.1.66, 3.6.1.9
   XTP + H2O ⇌ XMP + diphosphate + H(+)  (generic compartment 1)
   Genes: PP_5100
   Rhea 28610, 28611; KEGG R02720; MetaNetX MNXR188541

17. mnxr189022, EC 2.4.2.22, 2.4.2.8
   XMP + diphosphate ⇌ 5-phospho-alpha-D-ribose 1-diphosphate + xanthine  (generic compartment 1)
   Genes: xpt;PP_5265
   Rhea 10800, 10801; KEGG R02142; MetaNetX MNXR189022

18. mnxr190607, EC 2.4.2.7, 2.4.2.8
   5-phospho-alpha-D-ribose 1-diphosphate + adenine ⇌ diphosphate + AMP  (generic compartment 1)
   Genes: apt;PP_4266
   Rhea 16609, 16610; KEGG R00190; MetaNetX MNXR190607

19. mnxr188549, EC 3.6.1.-, 3.6.1.19, 3.6.1.66, 3.6.1.8, 3.6.1.9
   IMP + diphosphate + H(+) ⇌ ITP + H2O  (generic compartment 1)
   Genes: PP_5100
   Rhea 29399, 29400; KEGG R00720; MetaNetX MNXR188549

20. mnxr188916, EC 2.1.1.45
   (6R)-5,10-methylene-5,6,7,8-tetrahydrofolate + dUMP ⇌ dTMP + 7,8-dihydrofolate  (generic compartment 1)
   Genes: thyA;PP_5141
   Rhea 12104, 12105; KEGG R02101; MetaNetX MNXR188916

21. mnxr190680, EC 3.6.1.41
   P(1),P(4)-bis(5'-adenosyl) tetraphosphate + H2O ⇌ 2 H(+) + 2 ADP  (generic compartment 1)
   Genes: apaH;PP_0399
   Rhea 24252, 24253; KEGG R00125; MetaNetX MNXR190680

22. mnxr190870, EC 2.7.4.14, 2.7.4.25
   CDP + ADP ⇌ CMP + ATP  (generic compartment 1)
   Genes: cmk;PP_1771
   Rhea 11600, 11601; KEGG R00512; MetaNetX MNXR190870

23. mnxr95450, EC 2.7.4.10, 2.7.4.3, 2.7.4.4, 2.7.4.8
   ATP + AMP ⇌ 2 ADP  (generic compartment 1)
   Genes: adk;PP_1506
   Rhea 12973, 12974; KEGG R00127; MetaNetX MNXR95450

24. mnxr97053, EC 2.7.4.13, 2.7.4.14, 2.7.4.25
   dCMP + ATP ⇌ ADP + dCDP  (generic compartment 1)
   Genes: cmk;PP_1771
   Rhea 25094, 25095; KEGG R01665; MetaNetX MNXR97053

Genes: ppnP;PP_4248, PP_5100, PP_0591, dcd;PP_1100, gmk;gmk-2;PP_5296, lepA;PP_1431, maf-1;PP_0936, thyA;PP_5141, pyrH;PP_1593, upp;PP_0746, xpt;PP_5265, apt;PP_4266, apaH;PP_0399, cmk;PP_1771, adk;PP_1506, dut;PP_5286